Galactose metabolism in Corynebacterium marinum DSM 44953
Subsystem of KBase model GCF_000835165.1, a genome-scale metabolic model of Corynebacterium marinum DSM 44953. It holds 4 reactions and 7 genes.
The model file names no subsystems; reactions are grouped by the subsystem or pathway that their identifiers have in BiGG, VMH, KEGG or MetaCyc, so a group may be only a fragment of its pathway.

- ATP + D-Tagatose 6-phosphate ⇌ ADP + H+ + D-Tagatose 1,6-biphosphate in the cytosol. ATP:D-tagatose-6-phosphate 1-phosphotransferase (EC 2.7.1.11, 2.7.1.144, 2.7.1.56), encoded by B840_RS07285 or B840_RS05195.
- UDP-glucose ⇌ UDP-galactose in the cytosol. UDPglucose 4-epimerase (EC 5.1.3.2), encoded by B840_RS07190 and B840_RS01290 and B840_RS04405.
- UDP-galactose ⇌ UDP-D-galacto-1,4-furanose in the cytosol. UDP-D-galactopyranose furanomutase (EC 5.4.99.9), encoded by B840_RS11530.
- ATP + Galactose ⇌ ADP + H+ + D-Galactose 1-phosphate in the cytosol. ATP:D-galactose 1-phosphotransferase (EC 2.7.1.6), encoded by B840_RS08630.